Phenylalanine, tyrosine and tryptophan biosynthesis - Campylobacter fetus subsp. testudinum 03-427
KEGG pathway camp00400
Organism: Campylobacter fetus subsp. testudinum 03-427 (Prokaryotes > Bacteria > Campylobacterota > Campylobacter)
Derived from the reference map by orthology, which does not show that the pathway is active here.
Class: Metabolism > Amino acid metabolism

Shikimate pathway, phosphoenolpyruvate + erythrose-4P => chorismate (module M00022, complete in this genome):
Step 1: Phosphoenolpyruvate + D-Erythrose 4-phosphate => 2-Dehydro-3-deoxy-D-arabino-heptonate 7-phosphate. Phosphoenolpyruvate + D-Erythrose 4-phosphate + H2O <=> 2-Dehydro-3-deoxy-D-arabino-heptonate 7-phosphate + Orthophosphate (R01826, EC 2.5.1.54). Catalysed by 3-deoxy-7-phosphoheptulonate synthase: aroG (CFT03427_0636).
Step 2: 2-Dehydro-3-deoxy-D-arabino-heptonate 7-phosphate => 3-Dehydroquinate. 2-Dehydro-3-deoxy-D-arabino-heptonate 7-phosphate <=> 3-Dehydroquinate + Orthophosphate (R03083, EC 4.2.3.4). Catalysed by 3-dehydroquinate synthase: aroB (CFT03427_0851).
Step 3: 3-Dehydroquinate <=> 3-Dehydroshikimate. 3-Dehydroquinate <=> 3-Dehydroshikimate + H2O (R03084, EC 4.2.1.10). Catalysed by 3-dehydroquinate dehydratase II: aroD (CFT03427_1465).
Step 4: 3-Dehydroshikimate <=> Shikimate. Shikimate + NADP+ <=> 3-Dehydroshikimate + NADPH + H+ (R02413, EC 1.1.1.25). Catalysed by shikimate dehydrogenase: aroE (CFT03427_1116).
Step 5: Shikimate => Shikimate 3-phosphate. ATP + Shikimate <=> ADP + Shikimate 3-phosphate (R02412, EC 2.7.1.71). Catalysed by shikimate kinase: aroK (CFT03427_1305).
Step 6: Shikimate 3-phosphate <=> 5-O-(1-Carboxyvinyl)-3-phosphoshikimate. Phosphoenolpyruvate + Shikimate 3-phosphate <=> Orthophosphate + 5-O-(1-Carboxyvinyl)-3-phosphoshikimate (R03460, EC 2.5.1.19). Catalysed by 3-phosphoshikimate 1-carboxyvinyltransferase: aroA (CFT03427_1229).
Step 7: 5-O-(1-Carboxyvinyl)-3-phosphoshikimate => Chorismate. 5-O-(1-Carboxyvinyl)-3-phosphoshikimate <=> Chorismate + Orthophosphate (R01714, EC 4.2.3.5). Catalysed by chorismate synthase: aroC (CFT03427_1685).

Tryptophan biosynthesis, chorismate => tryptophan (module M00023, complete in this genome):
Step 1: Chorismate => Anthranilate. Chorismate + Ammonia <=> Anthranilate + Pyruvate + H2O (R00985, EC 4.1.3.27). Catalysed by anthranilate synthase component I: trpE (CFT03427_0359); anthranilate synthase/phosphoribosyltransferase: trpDG (CFT03427_0360). Alternatively: Chorismate + L-Glutamine <=> Anthranilate + Pyruvate + L-Glutamate (R00986, EC 4.1.3.27). Catalysed by anthranilate synthase component I: trpE; anthranilate synthase/phosphoribosyltransferase: trpDG.
Step 2: Anthranilate <=> N-(5-Phospho-D-ribosyl)anthranilate. N-(5-Phospho-D-ribosyl)anthranilate + Diphosphate <=> Anthranilate + 5-Phospho-alpha-D-ribose 1-diphosphate (R01073, EC 2.4.2.18). Catalysed by anthranilate synthase/phosphoribosyltransferase: trpDG.
Step 3: N-(5-Phospho-D-ribosyl)anthranilate <=> 1-(2-Carboxyphenylamino)-1-deoxy-D-ribulose 5-phosphate (R03509, EC 5.3.1.24). Catalysed by phosphoribosylanthranilate isomerase: trpF (CFT03427_0361).
Step 4: 1-(2-Carboxyphenylamino)-1-deoxy-D-ribulose 5-phosphate <=> Indoleglycerol phosphate. 1-(2-Carboxyphenylamino)-1-deoxy-D-ribulose 5-phosphate <=> Indoleglycerol phosphate + CO2 + H2O (R03508, EC 4.1.1.48). Catalysed by indole-3-glycerol phosphate synthase: trpC (CFT03427_0643).
Step 5: Indoleglycerol phosphate <=> L-Tryptophan. L-Serine + Indoleglycerol phosphate <=> L-Tryptophan + D-Glyceraldehyde 3-phosphate + H2O (R02722, EC 4.2.1.20). Catalysed by tryptophan synthase alpha chain: trpA (CFT03427_0363); tryptophan synthase beta chain: trpB (CFT03427_0362).

Tyrosine biosynthesis, chorismate => HPP => tyrosine (module M00025, partly present):
Step 1: Chorismate <=> Prephenate (R01715, EC 5.4.99.5). Catalysed by chorismate mutase / prephenate dehydratase: pheA (CFT03427_0276).
Step 2: Prephenate <=> 3-(4-Hydroxyphenyl)pyruvate. Prephenate + NAD+ <=> 3-(4-Hydroxyphenyl)pyruvate + CO2 + NADH + H+ (R01728, EC 1.3.1.12). Catalysed by prephenate dehydrogenase: tyrA (CFT03427_1461).
Step 3: 3-(4-Hydroxyphenyl)pyruvate <=> L-Tyrosine. L-Tyrosine + 2-Oxoglutarate <=> 3-(4-Hydroxyphenyl)pyruvate + L-Glutamate (R00734, EC 2.6.1.1, 2.6.1.9). Catalysed by aspartate aminotransferase: aspB (CFT03427_0893); histidinol-phosphate aminotransferase: hisC (CFT03427_0275).

Further reactions:
  Prephenate => Phenylpyruvate. Prephenate <=> Phenylpyruvate + H2O + CO2 (R01373, EC 4.2.1.51). Catalysed by chorismate mutase / prephenate dehydratase: pheA.
  Phenylpyruvate <=> L-Phenylalanine. L-Phenylalanine + 2-Oxoglutarate <=> Phenylpyruvate + L-Glutamate (R00694, EC 2.6.1.1, 2.6.1.9). Catalysed by aspartate aminotransferase: aspB; histidinol-phosphate aminotransferase: hisC.
  L-Arogenate => L-Phenylalanine. L-Arogenate <=> L-Phenylalanine + H2O + CO2 (R00691, EC 4.2.1.51). Catalysed by chorismate mutase / prephenate dehydratase: pheA.
  Indoleglycerol phosphate <=> Indole. Indoleglycerol phosphate <=> Indole + D-Glyceraldehyde 3-phosphate (R02340, EC 4.2.1.20). Catalysed by tryptophan synthase alpha chain: trpA; tryptophan synthase beta chain: trpB.
  Indole => L-Tryptophan. L-Serine + Indole <=> L-Tryptophan + H2O (R00674, EC 4.2.1.20). Catalysed by tryptophan synthase alpha chain: trpA; tryptophan synthase beta chain: trpB.

Modules complete in this genome:
  Shikimate pathway, phosphoenolpyruvate + erythrose-4P => chorismate (M00022)
  Tryptophan biosynthesis, chorismate => tryptophan (M00023)
